# De Novo Triacylglycerol Biosynthesis TG(i-20:0/14:0/18:0) (SMP0107349, PW108390)

Organism: Rattus norvegicus
Category: Metabolic

## Description
A triglyceride (TG, triacylglycerol, TAG, or triacylglyceride) is an ester derived from glycerol and three fatty acids. Triglycerides are the main constituents of body fat in humans and other animals, as well as vegetable fat. They are also present in the blood to enable the bidirectional transference of adipose fat and blood glucose from the liver, and are a major component of human skin oils (Wikipedia). De novo biosynthesis of triglycerides is also known as the phosphatidic acid pathway, and it is mainly associated with the liver and adipose tissue. All membrane-localized enzymes are coloured dark green in the image. First, dihydroxyacetone phosphate (or glycerone phosphate) from glycolysis is used by the cytosolic enzyme glycerol-3-phosphate dehydrogenase [NAD(+)] to synthesize sn-glycerol 3-phosphate. Second, the mitochondrial outer membrane enzyme glycerol-3-phosphate acyltransferase esterifies an acyl-group to the sn-1 position of sn-glycerol 3-phosphate to form 1-acyl-sn-glycerol 3-phosphate (lysophosphatidic acid or LPA). The next three steps are localized to the endoplasmic reticulum membrane. The enzyme 1-acyl-sn-glycerol-3-phosphate acyltransferase converts LPA into phosphatidic acid (1,2-diacyl-sn-glycerol 3-phosphate) by esterifying an acyl-group to the sn-2 position of the glycerol backbone. Next, magnesium-dependent phosphatidate phosphatase catalyzes the conversion of phosphatidic acid into diacylglycerol. Last, the enzyme diacylglycerol O-acyltransferase synthesizes triacylglycerol from diacylglycerol and a fatty acyl-CoA.

## Reactions and transport
1. NADH + Dihydroxyacetone phosphate + Hydrogen Ion => NAD + Glycerol 3-phosphate; catalysed by Glycerol-3-phosphate dehydrogenase [NAD(+)], cytoplasmic (Gpd1l)
2. Isoeicosanoyl-CoA + Glycerol 3-phosphate => Coenzyme A + LPA(i-20:0/0:0); catalysed by Glycerol-3-phosphate acyltransferase 2, mitochondrial (Gpat2)
3. Transport: LPA(i-20:0/0:0) [Mitochondrial Outer Membrane] => LPA(i-20:0/0:0) [Endoplasmic Reticulum Membrane]
4. LPA(i-20:0/0:0) + Tetradecanoyl-CoA => Coenzyme A + PA(i-20:0/14:0); catalysed by 1-acylglycerol-3-phosphate O-acyltransferase 1
5. Water + PA(i-20:0/14:0) => DG(i-20:0/14:0/0:0) + Phosphate; catalysed by Lipin 2
6. DG(i-20:0/14:0/0:0) + Stearoyl-CoA => Coenzyme A + TG(i-20:0/14:0/18:0); catalysed by Diacylglycerol O-acyltransferase (Dgat1)

## Linked pathways
Glycolysis via Dihydroxyacetone phosphate

## Proteins
Glycerol-3-phosphate dehydrogenase [NAD(+)] (Gpd1l, D3ZAP9); Glycerol-3-phosphate acyltransferase 2, mitochondrial (Gpat2, D3ZI76); 1-acylglycerol-3-phosphate O-acyltransferase 1; Lipin 2; Diacylglycerol O-acyltransferase 1 (Dgat1, Q9ERM3)

## Metabolites
Coenzyme A; DG(i-20:0/14:0/0:0); Dihydroxyacetone phosphate; Glycerol 3-phosphate; Hydrogen Ion; Isoeicosanoyl-CoA; LPA(i-20:0/0:0); NAD; NADH; PA(i-20:0/14:0); Phosphate; Stearoyl-CoA; TG(i-20:0/14:0/18:0); Tetradecanoyl-CoA; Water